KBase model GCF_000214785.1: Pyruvate metabolism
Organism: Lactobacillus kefiranofaciens subsp. kefiranofaciens
5 reactions and 5 genes.
The model file names no subsystems; reactions are grouped by the subsystem or pathway that their identifiers have in BiGG, VMH, KEGG or MetaCyc, so a group may be only a fragment of its pathway.

reaction | equation | compartment | EC | gene rule | PMID
(R)-Lactate:ferricytochrome-c 2-oxidoreductase | 2 Cytochrome c3+ + D-Lactate <=> Pyruvate + 2 H+ + 2 Cytochrome c2+ | cytosol | 1.1.2.4 | WANG_RS08820 | -
ATP:pyruvate,water phosphotransferase | H2O + ATP + Pyruvate => Phosphate + AMP + Phosphoenolpyruvate + 3 H+ | cytosol | 2.7.9.2 | WANG_RS02580 | -
phosphate:oxaloacetate carboxy-lyase (adding phosphate;phosphoenolpyruvate-forming) | H2O + CO2 + Phosphoenolpyruvate => Phosphate + Oxaloacetate + H+ | cytosol | 4.1.1.31 | - | -
(R)-Lactate:NAD+ oxidoreductase | NAD + D-Lactate <=> NADH + Pyruvate + H+ | cytosol | 1.1.1.28 | WANG_RS08820 | -
(S)-Lactate:ferricytochrome-c 2-oxidoreductase | 2 Cytochrome c3+ + L-Lactate <=> Pyruvate + 2 H+ + 2 Cytochrome c2+ | cytosol | 1.1.2.3 | WANG_RS04125 and WANG_RS10175 and WANG_RS01585 | -